One subsystem of JB_bin_3_pep (JianfengLiu1/Biohydrogen_GEMs_iMeta), a genome-scale metabolic model of an organism or community that the file does not name: 11 reactions and 10 genes.
The model file names no subsystems; reactions are grouped by the subsystem or pathway that their identifiers have in BiGG, VMH, KEGG or MetaCyc, so a group may be only a fragment of its pathway.

reaction | equation | compartment | EC | gene rule | PMID
L-arginine transport via ABC system | L-Arginine [extracellular space] + ATP [cytosol] + H2O [cytosol] → ADP [cytosol] + L-Arginine [cytosol] + H+ [cytosol] + Phosphate [cytosol] | several | 3.6.3.21 | JB_bin_3_GM001186 or JB_bin_3_GM001187 or JB_bin_3_GM001188 or JB_bin_3_GM001788 or JB_bin_3_GM001789 | -
L-asparagine transport via ABC system | L-Asparagine [extracellular space] + ATP [cytosol] + H2O [cytosol] → ADP [cytosol] + L-Asparagine [cytosol] + H+ [cytosol] + Phosphate [cytosol] | several | - | JB_bin_3_GM001187 or JB_bin_3_GM001188 or JB_bin_3_GM001788 or JB_bin_3_GM001789 | -
Glycine transport via ABC system | ATP [cytosol] + Glycine [extracellular space] + H2O [cytosol] → ADP [cytosol] + Glycine [cytosol] + H+ [cytosol] + Phosphate [cytosol] | several | - | JB_bin_3_GM001187 or JB_bin_3_GM001188 or JB_bin_3_GM001788 or JB_bin_3_GM001789 | -
L-lysine transport via ABC system | ATP [cytosol] + H2O [cytosol] + L-Lysine [extracellular space] → ADP [cytosol] + H+ [cytosol] + L-Lysine [cytosol] + Phosphate [cytosol] | several | 3.6.3.21 | JB_bin_3_GM001187 or JB_bin_3_GM001188 or JB_bin_3_GM001788 or JB_bin_3_GM001789 | -
NAabc | ATP [cytosol] + H2O [cytosol] + Sodium [extracellular space] → ADP [cytosol] + H+ [cytosol] + Sodium [cytosol] + Phosphate [cytosol] | several | - | JB_bin_3_GM001400 | -
PHEabc | ATP [cytosol] + H2O [cytosol] + L-Phenylalanine [extracellular space] → ADP [cytosol] + H+ [cytosol] + L-Phenylalanine [cytosol] + Phosphate [cytosol] | several | - | JB_bin_3_GM001187 or JB_bin_3_GM001188 or JB_bin_3_GM001788 or JB_bin_3_GM001789 | -
Raffinose transport via ABC system (import) | ATP [cytosol] + H2O [cytosol] + Raffinose [extracellular space] → ADP [cytosol] + H+ [cytosol] + Phosphate [cytosol] + Raffinose [cytosol] | several | - | - | -
L-serine transport via ABC system | ATP [cytosol] + H2O [cytosol] + L-Serine [extracellular space] → ADP [cytosol] + H+ [cytosol] + Phosphate [cytosol] + L-Serine [cytosol] | several | - | JB_bin_3_GM001187 or JB_bin_3_GM001188 or JB_bin_3_GM001788 or JB_bin_3_GM001789 | -
L-threonine transport via ABC system | ATP [cytosol] + H2O [cytosol] + L-Threonine [extracellular space] → ADP [cytosol] + H+ [cytosol] + Phosphate [cytosol] + L-Threonine [cytosol] | several | - | JB_bin_3_GM001187 or JB_bin_3_GM001188 or JB_bin_3_GM001788 or JB_bin_3_GM001789 or (JB_bin_3_GM000316 and JB_bin_3_GM000317 and JB_bin_3_GM000318 and JB_bin_3_GM000319) | -
TRPabc | ATP [cytosol] + H2O [cytosol] + L-Tryptophan [extracellular space] → ADP [cytosol] + H+ [cytosol] + Phosphate [cytosol] + L-Tryptophan [cytosol] | several | - | JB_bin_3_GM001187 or JB_bin_3_GM001188 or JB_bin_3_GM001788 or JB_bin_3_GM001789 | -
TYRabc | ATP [cytosol] + H2O [cytosol] + L-Tyrosine [extracellular space] → ADP [cytosol] + H+ [cytosol] + Phosphate [cytosol] + L-Tyrosine [cytosol] | several | - | JB_bin_3_GM001187 or JB_bin_3_GM001188 or JB_bin_3_GM001788 or JB_bin_3_GM001789 | -

Genes: JB_bin_3_GM001186, JB_bin_3_GM001187, JB_bin_3_GM001188, JB_bin_3_GM001788, JB_bin_3_GM001789, JB_bin_3_GM001400, JB_bin_3_GM000316, JB_bin_3_GM000317, JB_bin_3_GM000318, JB_bin_3_GM000319

Subsystem: ATP-driven transport